Skeletal Muscle ['T1(81384)'] (ACabbia/tissueModels-distance): Exchange and demand reactions
Organism: an organism or community that the file does not name
147 reactions.

Boundary reactions, lysosome, leaves the system: protein-linked asparagine residue (N-glycosylation site).
Boundary reactions, mitochondrion, leaves the system: dCTP; dTTP(4-).
Boundary reactions, endoplasmic reticulum, leaves the system: deacylated-(phosphoethanolaminyl-dimannosyl),(phosphoethanolaminyl)-mannosyl-glucosaminyl-acylphosphatidylinositol; deacylated-glycophosphatidylinositol (GPI)-anchored protein; O-phosphonatoethanaminium(1-); glycophosphatidylinositol (GPI) signal sequence (C-terminal peptide); phosphatidylethanolamine.
Boundary reactions, cytoplasm, leaves the system: spermine(4+).
Boundary reactions, cytoplasm, both ways: L-citrulline; oleoyl-CoA(4-); 5(S)-HPETE(1-).
Boundary reactions, endoplasmic reticulum, both ways: acyl-GPI.
Boundary reactions, nucleus, leaves the system: gamma-aminobutyric acid.
Boundary reactions, extracellular space, both ways: 10-formyltetrahydrofolate(2-); 1-O-all-trans-retinoyl-beta-glucuronic acid; 1-methylnicotinamide; 3,4-dihydroxyphenylethyleneglycol; 3',5'-cyclic GMP(1-); (S)-3-aminoisobutyric acid; (R)-3-aminoisobutyric acid; 1-methyl-4-imidazoleacetic acid; 17beta-hydroxy-5alpha-androstan-3-one; 5alpha-Dihydrotestosterone glucuronide; ADP(3-); ADP-D-ribose 2'-phosphate(4-); ADP-D-ribose(2-); all-cis-docosa-7,10,13,16-tetraenoic acid; beta-alanine; androsterone; androsterone 3-glucosiduronic acid; arachidate; arachidonate; L-ascorbate; ATP(4-); (+)-alpha-tocopherol; bilirubin(2-); 3',5'-cyclic AMP(1-); beta-carotene; chitin; (7Z,10Z,13Z,16Z,19Z)-docosapentaenoic acid; carbon monoxide; creatine; N-acylsphingosine 1-phosphate(2-); (4Z,7Z,10Z,13Z,16Z,19Z)-docosahexaenoate; hydrogen cyanide; diglyceride; (4Z,7Z,10Z,13Z,16Z)-docosa-4,7,10,13,16-pentaenoic acid; dehydroascorbide(1-); all-cis-icosa-8,11,14-trienoate; 2,6 dimethylheptanoyl carnitine; icosatetraenoic acid; elaidate; Lea glycolipid; alpha-Neu5Ac-(2->3)-beta-D-Gal (1->4)-[alpha-L-Fuc-(1->3)]-beta-D-GlcNAc-(1->3)-beta-D-Gal-(1->4)-beta-D-Glc-(1<->1')-Cer; Lacto-N-fucopentaosyl III ceramide; L-gamma-glutamyl-L-alanine; glycerate; alpha-Neu5Ac-(2->8)-alpha-Neu5Ac-(2->3)-beta-Gal-(1->3)-beta-GalNAc-(1->4)-[alpha-Neu5Ac-(2->3)]-beta-Gal-(1->4)-beta-Glc-(1<->1')-Cer; palmitoleate; cerotate; margarate; iodide; leukotriene A4(1-); leukotriene B4(1-); leukotriene C4(2-); lignocerate; 1-lysophosphatidylcholine; monoglyceride; L-Metanephrine; N-Acetyl-beta-D-glucosaminyl-1,2-alpha-D-mannosyl-1,3-(N-acetyl-beta-D-glucosaminyl-1,2-alpha-D-mannosyl-1,6)-(N-acetyl-beta-D-glucosaminyl-1,4)-beta-D-mannosyl-1,4-N-acetyl-beta-D-glucosaminyl-R; NAD(1-); noradrenaline; (15Z)-tetracosenoate; superoxide; octanoate; phosphatidylcholine; phosphatidylethanolamine; phosphatidylglycerol(1-); N(2)-phenylacetyl-L-glutaminate; phylloquinone; phytanate; phosphatidyl-L-serine(1-); pentadecanoic acid; All-trans-Retinol; all-trans-retinoate; fatty acid anion; sphinganine 1-phosphate(1-); sphingosine 1-phosphate(1-); all-cis-octadeca-6,9,12,15-tetraenoic acid; triglyceride; thiocyanate; (6Z,9Z,12Z,15Z,18Z,21Z)-tetracosahexaenoate; (6Z,9Z,12Z,15Z,18Z)-tetracosapentaenoate; all-cis-5,8,11,14,17-icosapentaenoate; testosterone; testosterone 17-glucosiduronic acid; 7,9-dihydro-1H-purine-2,6,8(3H)-trione; UTP(4-); trans-vaccenate; calciol; 16-hydroxypalmitate; 7alpha,26-dihydroxycholesterol; uroporphyrinogen I(8-); coproporphyrinogen I(4-); L-citrulline; N,N'-diacetylchitobiose; maltoheptaose; 3-hydroxy butyryl carnitine; 3-hydroxydodecanoylcarnitine; 3-hydroxydecanoylcarnitine; 3-hydroxyhexadecenoylcarnitine; 3-hydroxyhexadecanoylcarnitine; 3-hydroxy-isovaleryl carnitine; 3-hydroxyoctadecadienoylcarnitine; 3-hydroxyoctadecanoyl carnitine; 3-hydroxy-octadecenoyl carnitine; 3-hydroxy-tetradecanoyl carnitine; 3-hydroxy tetradecenoyl-7-carnitine; 3-hydroxy trans7,10-hexadecadienoyl carnitine; 3-hydroxy trans5,8tetradecadienoyl carnitine; O-butanoylcarnitine; tiglyl carnitine; glutaryl carnitine; O-hexanoylcarnitine; O-octanoyl-L-carnitine; erucic acid; behenate; isovaleryl carnitine; O-tetradecanoyl-L-carnitine; decanoate; trans-4-hydroxy-L-proline; cobamamide; S-sulfo-L-cysteine; FMN(3-); coenzyme Q10; ubiquinol-10; 4-methyl-2-oxopentanoate; 5-oxoprolinate; dCMP(2-); 3'-S-hydroxy-pravastatin; 3'-S-hydroxy-pravastatin-tetranor; deoxy-fluvastatin-dinor; N-desisopropyl-fluvastatin; trans-lactone-fluvastatin; hexanoate; D-glucopyranose.